Retinol metabolism in Pusillimonas sp. (strain T7-7)
Subsystem of Path2Models BMID000000140593, a genome-scale metabolic model of Pusillimonas sp. (strain T7-7). It holds 2 reactions and 2 genes.
The model assigns no subsystems; reactions are grouped by the KEGG pathway of their KEGG reaction, so a group may be only a fragment of its pathway. Arrows are two-way because the pipeline did not curate directions.

1. retinol:NAD+ oxidoreductase (MNXR4592_i), EC 1.1.1.1, 1.1.1.105
   H(+) + NADH(2-) + retinal <=> all-trans-retinol + NAD(+)  (intracellular)
   Genes: PT7_1590 or PT7_2764

2. retinol: NADP+ oxidoreductase (MNXR4593_i), EC 1.1.1.-, 1.1.1.105, 1.1.1.300
   H(+) + retinal + NADPH <=> all-trans-retinol + NADP(+)  (intracellular)
   Genes: PT7_1590 or PT7_2764